Terpenoid backbone biosynthesis in Desulfurispirillum indicum (strain ATCC BAA-1389 / S5)
Subsystem of Path2Models BMID000000141389, a genome-scale metabolic model of Desulfurispirillum indicum (strain ATCC BAA-1389 / S5). It holds 17 reactions and 19 genes.
The model assigns no subsystems; reactions are grouped by the KEGG pathway of their KEGG reaction, so a group may be only a fragment of its pathway. Arrows are two-way because the pipeline did not curate directions.

reaction | equation | compartment | EC | gene rule | PMID
Acetyl-CoA:acetyl-CoA C-acetyltransferase | CoA + acetoacetyl-CoA(4-) <=> 2 acetyl-CoA(4-) | intracellular | 2.3.1.16, 2.3.1.9 | Selin_1399 | -
1-Deoxy-D-xylulose-5-phosphate pyruvate-lyase (carboxylating) | H(+) + pyruvate + D-glyceraldehyde 3-phosphate <=> CO(2) + 1-deoxy-D-xylulose 5-phosphate(2-) | intracellular | 2.2.1.7 | Selin_1626 or MetaCyc_GHGZ_1659_MONOMER | -
1-Deoxy-D-xylulose-5-phosphate isomeroreductase | H(+) + NADPH + 1-deoxy-D-xylulose 5-phosphate(2-) <=> 2-C-methyl-D-erythritol 4-phosphate(2-) + NADP(+) | intracellular | 1.1.1.267 | Selin_1763 or MetaCyc_GHGZ_1802_MONOMER | -
CTP: 2-C-Methyl-D-erythritol 4-phosphate cytidylyltransferase | H(+) + diphosphate(3-) + 4-CDP-2-C-methyl-D-erythritol(2-) <=> H(+) + 2-C-methyl-D-erythritol 4-phosphate(2-) + CTP(3-) | intracellular | 2.7.7.60 | Selin_2507 or MetaCyc_GHGZ_2556_MONOMER | -
dimethyallyl diphosphate:NADP+ oxidoreductase | Dimethylallyl diphosphate + H2O + NADP(+) <=> H(+) + NADPH + 1-hydroxy-2-methyl-2-(E)-butenyl 4-diphosphate | intracellular | 1.17.1.2 | Selin_0726 or MetaCyc_GHGZ_741_MONOMER | -
(E)-4-hydroxy-3-methylbut-2-en-1-yl-diphosphate:oxidized ferredoxin oxidoreductase (hydrating) | H(+) + 2-C-methyl-D-erythritol 2,4-cyclic diphosphate(2-) + 2 reduced ferredoxin <=> 2 oxidized ferredoxin + H2O + 1-hydroxy-2-methyl-2-(E)-butenyl 4-diphosphate | intracellular | 1.17.7.1 | Selin_1350 or MetaCyc_GHGZ_1381_MONOMER | -
R08210 | Dimethylallyl diphosphate + H2O + NAD(+) <=> H(+) + NADH(2-) + 1-hydroxy-2-methyl-2-(E)-butenyl 4-diphosphate | intracellular | 1.17.1.2 | Selin_0726 | -
isopentenyl-diphosphate:NAD(P)+ oxidoreductase | H2O + NADP(+) + Isopentenyl diphosphate <=> H(+) + NADPH + 1-hydroxy-2-methyl-2-(E)-butenyl 4-diphosphate | intracellular | 1.17.1.2 | Selin_0726 or MetaCyc_GHGZ_741_MONOMER | -
isopentenyl-diphosphate:NAD+ oxidoreductase | H2O + NAD(+) + Isopentenyl diphosphate <=> H(+) + NADH(2-) + 1-hydroxy-2-methyl-2-(E)-butenyl 4-diphosphate | intracellular | 1.17.1.2 | Selin_0726 | -
ATP:4-(Cytidine 5'-diphospho)-2-C-methyl-D-erythritol 2-phosphotransferase | H(+) + 4-CDP-2-C-methyl-D-erythritol 2-phosphate + ADP <=> 4-CDP-2-C-methyl-D-erythritol(2-) + ATP | intracellular | 2.7.1.148 | Selin_1323 or MetaCyc_GHGZ_1353_MONOMER | -
2-Phospho-4-(cytidine 5'-diphospho)-2-C-methyl-D-erythritol CMP-lyase (cyclizing) | 4-CDP-2-C-methyl-D-erythritol 2-phosphate <=> 2-C-methyl-D-erythritol 2,4-cyclic diphosphate(2-) + CMP | intracellular | 4.6.1.12 | Selin_1262 or MetaCyc_GHGZ_1291_MONOMER | -
Isopentenyl-diphosphate delta3-delta2-isomerase | Dimethylallyl diphosphate <=> Isopentenyl diphosphate | intracellular | 5.3.3.2 | - | -
GPPSYN-RXN | Dimethylallyl diphosphate + Isopentenyl diphosphate <=> Geranyl diphosphate + diphosphate(3-) | intracellular | 2.5.1.1, 2.5.1.10, 2.5.1.29 | Selin_1625 | -
Geranyl-diphosphate:isopentenyl-diphosphate geranyltrans-transferase | Geranyl diphosphate + Isopentenyl diphosphate <=> diphosphate(3-) + Farnesyl diphosphate | intracellular | 2.5.1.1, 2.5.1.10, 2.5.1.29 | Selin_1625 | -
(2E,6E)-farnesyl-diphosphate:isopentenyl-diphosphate cistransferase (adding 8 isopentenyl units) | Farnesyl diphosphate + 8 Isopentenyl diphosphate <=> 8 diphosphate(3-) + Undecaprenyl diphosphate | intracellular | 2.5.1.31 | Selin_1185 or MetaCyc_GHGZ_1214_MONOMER | -
trans,trans-Farnesyl-diphosphate:isopentenyl-diphosphate farnesyltranstransferase | Farnesyl diphosphate + Isopentenyl diphosphate <=> diphosphate(3-) + Geranylgeranyl diphosphate | intracellular | 2.5.1.29 | Selin_1625 | -
(2E,6E)-farnesyl-diphosphate:isopentenyl-diphosphate farnesyltranstransferase (adding 5 isopentenyl units) | Farnesyl diphosphate + 5 Isopentenyl diphosphate <=> 5 diphosphate(3-) + all-trans-Octaprenyl diphosphate | intracellular | 2.5.1.90 | Selin_0637 | -